Pathway: Porphyrin metabolism - Pseudomonas sp. VLB120
KEGG pathway psv00860
Organism: Pseudomonas sp. VLB120 (Prokaryotes > Bacteria > other Gammaproteobacteria > Pseudomonas)
Derived from the reference map by orthology, which does not show that the pathway is active here.
Only part of this genome's gene assignments is listed here.
Class: Metabolism > Metabolism of cofactors and vitamins

[Heme biosynthesis, plants and bacteria, glutamate => heme (module M00121, complete in this genome)]
1. L-Glutamate => L-Glutamyl-tRNA(Glu). tRNA(Glu) + L-Glutamate + ATP <=> L-Glutamyl-tRNA(Glu) + Diphosphate + AMP (R05578, EC 6.1.1.17). Catalysed by glutamyl-tRNA synthetase: gltX (PVLB_07275).
2. L-Glutamyl-tRNA(Glu) => (S)-4-Amino-5-oxopentanoate. L-Glutamyl-tRNA(Glu) + NADPH + H+ <=> (S)-4-Amino-5-oxopentanoate + tRNA(Glu) + NADP+ (R04109, EC 1.2.1.70). Catalysed by glutamyl-tRNA reductase: hemA (PVLB_21420).
3. (S)-4-Amino-5-oxopentanoate => 5-Aminolevulinate. 5-Aminolevulinate <=> (S)-4-Amino-5-oxopentanoate (R02272, EC 5.4.3.8). Catalysed by glutamate-1-semialdehyde 2,1-aminomutase: PVLB_03190.
4. 5-Aminolevulinate => Porphobilinogen. 2 5-Aminolevulinate <=> Porphobilinogen + 2 H2O (R00036, EC 4.2.1.24). Catalysed by porphobilinogen synthase: PVLB_10825.
5. Porphobilinogen => Hydroxymethylbilane. 4 Porphobilinogen + H2O <=> Hydroxymethylbilane + 4 Ammonia (R00084, EC 2.5.1.61). Catalysed by hydroxymethylbilane synthase: hemC (PVLB_01160).
6. Hydroxymethylbilane => Uroporphyrinogen III. Hydroxymethylbilane <=> Uroporphyrinogen III + H2O (R03165, EC 4.2.1.75). Catalysed by uroporphyrinogen-III synthase: PVLB_01165.
7. Uroporphyrinogen III => Coproporphyrinogen III. Uroporphyrinogen III <=> Coproporphyrinogen III + 4 CO2 (R03197, EC 4.1.1.37). Catalysed by uroporphyrinogen decarboxylase: hemE (PVLB_01700).
8. Coproporphyrinogen III => Protoporphyrinogen IX. Coproporphyrinogen III + Oxygen <=> Protoporphyrinogen IX + 2 CO2 + 2 H2O (R03220, EC 1.3.3.3). Catalysed by coproporphyrinogen III oxidase: PVLB_00460. Alternatively: Coproporphyrinogen III + 2 S-Adenosyl-L-methionine <=> Protoporphyrinogen IX + 2 CO2 + 2 L-Methionine + 2 5'-Deoxyadenosine (R06895, EC 1.3.98.3). Catalysed by oxygen-independent coproporphyrinogen III oxidase: PVLB_16600.
9. Protoporphyrinogen IX => Protoporphyrin. Reaction R03222 or R09489 or R12605.
10. Protoporphyrin => Heme. Protoporphyrin + Fe2+ <=> Heme + 2 H+ (R00310, EC 4.98.1.1). Catalysed by protoporphyrin/coproporphyrin ferrochelatase: hemH (PVLB_21360).

[Cobalamin biosynthesis, cobyrinate a,c-diamide => cobalamin (module M00122, complete in this genome)]
1. Cob(II)yrinate a,c diamide => Adenosyl cobyrinate a,c diamide. 2 ATP + 2 Cob(II)yrinate a,c diamide + [Reduced NADPH---hemoprotein reductase] <=> 2 Triphosphate + 2 Adenosyl cobyrinate a,c diamide + [Oxidized NADPH---hemoprotein reductase] (R12184, EC 2.5.1.17). Catalysed by cob(I)alamin adenosyltransferase: PVLB_04570; cob(I)alamin adenosyltransferase: PVLB_06045.
2. Adenosyl cobyrinate a,c diamide => Adenosyl cobyrinate hexaamide. Adenosyl cobyrinate a,c diamide + 4 L-Glutamine + 4 ATP + 4 H2O <=> Adenosyl cobyrinate hexaamide + 4 L-Glutamate + 4 Orthophosphate + 4 ADP (R05225, EC 6.3.5.10). Catalysed by adenosylcobyric acid synthase: PVLB_06070.
3. Adenosyl cobyrinate hexaamide => Adenosyl cobinamide. ATP + Adenosyl cobyrinate hexaamide + (R)-1-Aminopropan-2-ol <=> ADP + Orthophosphate + Adenosyl cobinamide (R07302, EC 6.3.1.10). Catalysed by adenosylcobinamide-phosphate synthase: PVLB_06060.
4. Adenosyl cobinamide => Adenosyl cobinamide phosphate. Adenosyl cobinamide + ATP <=> Adenosyl cobinamide phosphate + ADP (R05221, EC 2.7.1.156). Catalysed by adenosylcobinamide kinase / adenosylcobinamide-phosphate guanylyltransferase: cobU (PVLB_06075). Alternatively: Adenosyl cobinamide + GTP <=> Adenosyl cobinamide phosphate + GDP (R06558, EC 2.7.1.156). Catalysed by adenosylcobinamide kinase / adenosylcobinamide-phosphate guanylyltransferase: cobU.
* Alternative to steps 3-4: Adenosyl cobyrinate hexaamide => Adenosyl cobinamide phosphate. Adenosyl cobyrinate hexaamide + D-1-Aminopropan-2-ol O-phosphate + ATP <=> Adenosyl cobinamide phosphate + ADP + Orthophosphate (R06529, EC 6.3.1.10). Catalysed by adenosylcobinamide-phosphate synthase: PVLB_06060.
5. Adenosyl cobinamide phosphate => Adenosine-GDP-cobinamide. Adenosyl cobinamide phosphate + GTP <=> Adenosine-GDP-cobinamide + Diphosphate (R05222, EC 2.7.7.62). Catalysed by adenosylcobinamide kinase / adenosylcobinamide-phosphate guanylyltransferase: cobU.
6. New starting compound: Dimethylbenzimidazole => N1-(5-Phospho-alpha-D-ribosyl)-5,6-dimethylbenzimidazole. Nicotinate D-ribonucleotide + Dimethylbenzimidazole <=> Nicotinate + N1-(5-Phospho-alpha-D-ribosyl)-5,6-dimethylbenzimidazole + H+ (R04148, EC 2.4.2.21). Catalysed by nicotinate-nucleotide--dimethylbenzimidazole phosphoribosyltransferase: cobT (PVLB_06080).
7. N1-(5-Phospho-alpha-D-ribosyl)-5,6-dimethylbenzimidazole => alpha-Ribazole. N1-(5-Phospho-alpha-D-ribosyl)-5,6-dimethylbenzimidazole + H2O <=> alpha-Ribazole + Orthophosphate (R04594, EC 3.1.3.73). Catalysed by alpha-ribazole phosphatase: PVLB_06085.
8. Adenosine-GDP-cobinamide + alpha-Ribazole => Cobamide coenzyme. Cobamide coenzyme + GMP <=> Adenosine-GDP-cobinamide + alpha-Ribazole (R05223, EC 2.7.8.26). Catalysed by adenosylcobinamide-GDP ribazoletransferase: cobS (PVLB_06090).

[Siroheme biosynthesis, glutamyl-tRNA => siroheme (module M00846, complete in this genome)]
1. L-Glutamyl-tRNA(Glu) => (S)-4-Amino-5-oxopentanoate. Reaction R04109 (hemA), as in step 2 of module M00121.
2. (S)-4-Amino-5-oxopentanoate => 5-Aminolevulinate. Reaction R02272 (PVLB_03190), as in step 3 of module M00121.
3. 5-Aminolevulinate => Porphobilinogen. Reaction R00036 (PVLB_10825), as in step 4 of module M00121.
4. Porphobilinogen => Hydroxymethylbilane. Reaction R00084 (hemC), as in step 5 of module M00121.
5. Hydroxymethylbilane => Uroporphyrinogen III. Reaction R03165 (PVLB_01165), as in step 6 of module M00121.
6. Uroporphyrinogen III => Precorrin 2. 2 S-Adenosyl-L-methionine + Uroporphyrinogen III <=> 2 S-Adenosyl-L-homocysteine + Precorrin 2 (R03194, EC 2.1.1.107). Catalysed by uroporphyrin-III C-methyltransferase / precorrin-2 dehydrogenase / sirohydrochlorin ferrochelatase: PVLB_14910; uroporphyrin-III C-methyltransferase: PVLB_07660; uroporphyrin-III C-methyltransferase: PVLB_01170.
7. Precorrin 2 => Sirohydrochlorin. Precorrin 2 + NAD+ <=> Sirohydrochlorin + NADH + H+ (R03947, EC 1.3.1.76). Catalysed by uroporphyrin-III C-methyltransferase / precorrin-2 dehydrogenase / sirohydrochlorin ferrochelatase: PVLB_14910.
8. Sirohydrochlorin => Siroheme. Siroheme + 2 H+ <=> Fe2+ + Sirohydrochlorin (R02864, EC 4.99.1.4). Catalysed by uroporphyrin-III C-methyltransferase / precorrin-2 dehydrogenase / sirohydrochlorin ferrochelatase: PVLB_14910.

[Cobalamin biosynthesis, anaerobic, uroporphyrinogen III => sirohydrochlorin => cobyrinate a,c-diamide (module M00924, partly present)]
1. Uroporphyrinogen III => Precorrin 2. Reaction R03194 (PVLB_14910, PVLB_07660, PVLB_01170), as in step 6 of module M00846.
2. Precorrin 2 => Sirohydrochlorin. Reaction R03947 (PVLB_14910), as in step 7 of module M00846.
3. Sirohydrochlorin => Cobalt-sirohydrochlorin. Reaction R05807.
4. Cobalt-sirohydrochlorin => Cobalt-factor III. Cobalt-sirohydrochlorin + S-Adenosyl-L-methionine <=> Cobalt-factor III + S-Adenosyl-L-homocysteine (R05808, EC 2.1.1.151). Catalysed by precorrin-2/cobalt-factor-2 C20-methyltransferase: PVLB_03065.
5. Cobalt-factor III => Cobalt-precorrin 4. S-Adenosyl-L-methionine + Cobalt-factor III + Reduced acceptor <=> S-Adenosyl-L-homocysteine + Cobalt-precorrin 4 + Acceptor (R11580, EC 2.1.1.272). Catalysed by cobalt-precorrin 5A hydrolase / cobalt-factor III methyltransferase / precorrin-3B C17-methyltransferase: PVLB_03070.
6. Cobalt-precorrin 4 => Cobalt-precorrin 5A. Cobalt-precorrin 4 + S-Adenosyl-L-methionine <=> Cobalt-precorrin 5A + S-Adenosyl-L-homocysteine (R05810, EC 2.1.1.271). Catalysed by precorrin-4/cobalt-precorrin-4 C11-methyltransferase: PVLB_13630.
7. Cobalt-precorrin 5A => Cobalt-precorrin 5B. Cobalt-precorrin 5A + H2O <=> Cobalt-precorrin 5B + Acetaldehyde (R07772, EC 3.7.1.12). Catalysed by cobalt-precorrin 5A hydrolase: PVLB_13625; cobalt-precorrin 5A hydrolase / cobalt-factor III methyltransferase / precorrin-3B C17-methyltransferase: PVLB_03070.
8. Cobalt-precorrin 5B => Cobalt-precorrin 6. Cobalt-precorrin 5B + S-Adenosyl-L-methionine <=> Cobalt-precorrin 6 + S-Adenosyl-L-homocysteine (R07773, EC 2.1.1.195). Catalysed by cobalt-precorrin-5B (C1)-methyltransferase: cbiD (PVLB_03045).
9. Cobalt-precorrin 6 => Cobalt-dihydro-precorrin 6. Cobalt-precorrin 6 + NADH + H+ <=> Cobalt-dihydro-precorrin 6 + NAD+ (R05812, EC 1.3.1.106). Catalysed by precorrin-6A/cobalt-precorrin-6A reductase: PVLB_03040.
10. Cobalt-dihydro-precorrin 6 => Cobalt-precorrin 7. Cobalt-dihydro-precorrin 6 + S-Adenosyl-L-methionine <=> Cobalt-precorrin 7 + S-Adenosyl-L-homocysteine + CO2 (R07774, EC 2.1.1.196). Catalysed by precorrin-6B C5,15-methyltransferase / cobalt-precorrin-6B C5,C15-methyltransferase: PVLB_03050.
11. Cobalt-precorrin 7 => Cobalt-precorrin 8. Cobalt-precorrin 7 + S-Adenosyl-L-methionine <=> Cobalt-precorrin 8 + S-Adenosyl-L-homocysteine (R07775, EC 2.1.1.289). Catalysed by precorrin-6B C5,15-methyltransferase / cobalt-precorrin-6B C5,C15-methyltransferase: PVLB_03050.
12. Cobalt-precorrin 8 <=> Cobyrinate (R05814, EC 5.4.99.60). Catalysed by precorrin-8X/cobalt-precorrin-8 methylmutase: cobH (PVLB_03060).
13. Cobyrinate => Cob(II)yrinate a,c diamide. Cobyrinate + 2 L-Glutamine + 2 ATP + 2 H2O <=> Cob(II)yrinate a,c diamide + 2 L-Glutamate + 2 ADP + 2 Orthophosphate (R05815, EC 6.3.5.11). Catalysed by cobyrinic acid a,c-diamide synthase: PVLB_06050.

[Cobalamin biosynthesis, aerobic, uroporphyrinogen III => precorrin 2 => cobyrinate a,c-diamide (module M00925, partly present)]
1. Uroporphyrinogen III => Precorrin 2. Reaction R03194 (PVLB_14910, PVLB_07660, PVLB_01170), as in step 6 of module M00846.
2. Precorrin 2 => Precorrin 3A. S-Adenosyl-L-methionine + Precorrin 2 <=> S-Adenosyl-L-homocysteine + Precorrin 3A + H+ (R03948, EC 2.1.1.130). Catalysed by precorrin-2/cobalt-factor-2 C20-methyltransferase: PVLB_03065.
3. Precorrin 3A => Precorrin 3B. Precorrin 3A + Oxygen + NADH + H+ <=> Precorrin 3B + NAD+ + H2O (R05217, EC 1.14.13.83). Catalysed by precorrin-3B synthase: PVLB_03055.
4. Precorrin 3B => Precorrin 4. S-Adenosyl-L-methionine + Precorrin 3B <=> S-Adenosyl-L-homocysteine + Precorrin 4 (R05180, EC 2.1.1.131). Catalysed by cobalt-precorrin 5A hydrolase / cobalt-factor III methyltransferase / precorrin-3B C17-methyltransferase: PVLB_03070.
5. Precorrin 4 => Precorrin 5. S-Adenosyl-L-methionine + Precorrin 4 <=> S-Adenosyl-L-homocysteine + Precorrin 5 (R05181, EC 2.1.1.133). Catalysed by precorrin-4/cobalt-precorrin-4 C11-methyltransferase: PVLB_13630.
6. Precorrin 5 => Precorrin 6X. Precorrin 6X + Acetate + S-Adenosyl-L-homocysteine <=> Precorrin 5 + S-Adenosyl-L-methionine + H2O (R05219, EC 2.1.1.152). Catalysed by precorrin-6A synthase: PVLB_15230.
7. Precorrin 6X => Precorrin 6Y. Precorrin 6Y + NADP+ <=> Precorrin 6X + NADPH + H+ (R05150, EC 1.3.1.54). Catalysed by precorrin-6A/cobalt-precorrin-6A reductase: PVLB_03040.
8. Precorrin 6Y => Precorrin 8X. 2 S-Adenosyl-L-methionine + Precorrin 6Y <=> 2 S-Adenosyl-L-homocysteine + Precorrin 8X + CO2 (R05149, EC 2.1.1.132). Catalysed by precorrin-6B C5,15-methyltransferase / cobalt-precorrin-6B C5,C15-methyltransferase: PVLB_03050.
9. Precorrin 8X <=> Hydrogenobyrinate (R05177, EC 5.4.99.61). Catalysed by precorrin-8X/cobalt-precorrin-8 methylmutase: cobH.
10. Hydrogenobyrinate => Hydrogenobyrinate a,c diamide. Hydrogenobyrinate + 2 L-Glutamine + 2 ATP + 2 H2O <=> Hydrogenobyrinate a,c diamide + 2 Orthophosphate + 2 L-Glutamate + 2 ADP (R05224, EC 6.3.5.9). Catalysed by cobyrinic acid a,c-diamide synthase: PVLB_06050.
11. Hydrogenobyrinate a,c diamide => Cob(II)yrinate a,c diamide. Hydrogenobyrinate a,c diamide + Cobalt ion + ATP + H2O <=> Cob(II)yrinate a,c diamide + Orthophosphate + ADP + H+ (R05227, EC 6.6.1.2). Catalysed by cobaltochelatase CobN: cobN (PVLB_13605); cobaltochelatase CobS: PVLB_27717.

[Further reactions]
* Coproporphyrin III => Fe-coproporphyrin III. Fe-coproporphyrin III + 2 H+ <=> Coproporphyrin III + Fe2+ (R11329, EC 4.99.1.9). Catalysed by protoporphyrin/coproporphyrin ferrochelatase: hemH.
* Cob(I)yrinate a,c diamide => Adenosyl cobyrinate a,c diamide. Cob(I)yrinate a,c diamide + ATP <=> Adenosyl cobyrinate a,c diamide + Triphosphate (R05220, EC 2.5.1.17). Catalysed by cob(I)alamin adenosyltransferase: PVLB_04570; cob(I)alamin adenosyltransferase: PVLB_06045.
* Uroporphyrinogen I => Coproporphyrinogen I. Uroporphyrinogen I <=> Coproporphyrinogen I + 4 CO2 (R04972, EC 4.1.1.37). Catalysed by uroporphyrinogen decarboxylase: hemE.
* Protoporphyrin => Magnesium protoporphyrin. ATP + Protoporphyrin + Magnesium cation + H2O <=> ADP + Orthophosphate + Magnesium protoporphyrin + 2 H+ (R03877, EC 6.6.1.1). Catalysed by magnesium chelatase subunit I: PVLB_13600.
* Fe2+ => Fe3+. Oxygen + 4 Fe2+ + 4 H+ <=> 4 Fe3+ + 2 H2O (R00078, EC 1.16.3.1). Catalysed by bacterioferritin: PVLB_02935, PVLB_05405, PVLB_22790.
* Heme => Heme O. Heme + H2O + trans,trans-Farnesyl diphosphate <=> Heme O + Diphosphate (R07411, EC 2.5.1.141). Catalysed by heme o synthase: PVLB_00645, PVLB_20930.
* Heme O => Heme A. Heme O + H2O + 2 Acceptor <=> Heme A + 2 Reduced acceptor (R07412, EC 1.17.99.9). Catalysed by heme a synthase: PVLB_00640.
* Heme => Biliverdin-IX-delta + Fe2+. Heme + 3 Reduced acceptor + 3 Oxygen <=> Biliverdin-IX-delta + CO + Fe2+ + 3 Acceptor + 3 H2O (R11816, EC 1.14.99.58). Catalysed by heme oxygenase (biliverdin-IX-beta and delta-forming): PVLB_20140; heme oxygenase (biliverdin-IX-beta and delta-forming): PVLB_04615.
* Heme => Biliverdin-IX-beta + Fe2+. Heme + 3 Reduced acceptor + 3 Oxygen <=> Biliverdin-IX-beta + CO + Fe2+ + 3 Acceptor + 3 H2O (R11817, EC 1.14.99.58). Catalysed by heme oxygenase (biliverdin-IX-beta and delta-forming): PVLB_20140; heme oxygenase (biliverdin-IX-beta and delta-forming): PVLB_04615.
* Cob(I)alamin => Cobamide coenzyme. ATP + Cob(I)alamin <=> Triphosphate + Cobamide coenzyme (R01492, EC 2.5.1.17). Catalysed by cob(I)alamin adenosyltransferase: PVLB_04570; cob(I)alamin adenosyltransferase: PVLB_06045.
* Cobinamide => Adenosyl cobinamide. ATP + Cobinamide <=> Triphosphate + Adenosyl cobinamide (R07268, EC 2.5.1.17). Catalysed by cob(I)alamin adenosyltransferase: PVLB_04570; cob(I)alamin adenosyltransferase: PVLB_06045.

[Modules complete in this genome]
* Heme biosynthesis, plants and bacteria, glutamate => heme (M00121)
* Cobalamin biosynthesis, cobyrinate a,c-diamide => cobalamin (M00122)
* Siroheme biosynthesis, glutamyl-tRNA => siroheme (M00846)
